Transport, ABC system in an organism or community that the file does not name
Subsystem of SRR9275399.asm1 (Gibbons-Lab/2021_microbiome_course_data), a genome-scale metabolic model of an organism or community that the file does not name. It holds 6 reactions and 6 genes.
The model file names no subsystems; reactions are grouped by the subsystem or pathway that their identifiers have in BiGG, VMH, KEGG or MetaCyc, so a group may be only a fragment of its pathway.

reaction | equation | compartment | EC | gene rule | PMID
4ABUTabcpp: GABA transport via ABC system  periplasm | 4-Aminobutanoate [periplasm] + ATP [cytosol] + H2O [cytosol] → 4-Aminobutanoate [cytosol] + ADP [cytosol] + H+ [cytosol] + Phosphate [cytosol] | several | - | k79_217_132 | -
CARNabcpp: Carnosine transport via ABC system  periplasm | ATP [cytosol] + L-Carnosine [periplasm] + H2O [cytosol] → ADP [cytosol] + L-Carnosine [cytosol] + H+ [cytosol] + Phosphate [cytosol] | several | - | - | -
PACALtabcpp: Phenylacetaldehyde transport via ABC system  periplasm | ATP [cytosol] + H2O [cytosol] + Phenylacetaldehyde [periplasm] → ADP [cytosol] + H+ [cytosol] + Phenylacetaldehyde [cytosol] + Phosphate [cytosol] | several | - | k79_255_54 | -
PEAtabcpp: Phenyl ethylamine transport via ABC system  periplasm | ATP [cytosol] + H2O [cytosol] + Phenethylamine [periplasm] → ADP [cytosol] + H+ [cytosol] + Phenethylamine [cytosol] + Phosphate [cytosol] | several | - | k79_255_54 | -
SHEME2abcpp: Siroheme transport via ABC system  periplasm to cytosol | ATP [cytosol] + H2O [cytosol] + Siroheme [periplasm] → ADP [cytosol] + H+ [cytosol] + Phosphate [cytosol] + Siroheme [cytosol] | several | - | k79_230_55 and k79_273_49 | -
UREAabcpp: Urea transport via ABC system (periplasm) | ATP [cytosol] + H2O [cytosol] + Urea [periplasm] → ADP [cytosol] + H+ [cytosol] + Phosphate [cytosol] + Urea [cytosol] | several | - | k79_230_33 or k79_314_9 | -